One subsystem of EMBL GEMs Lactobacillus amylolyticus L6, a genome-scale metabolic model of Lactobacillus amylolyticus L6: 6 reactions.
The model file names no subsystems; reactions are grouped by the subsystem or pathway that their identifiers have in BiGG, VMH, KEGG or MetaCyc, so a group may be only a fragment of its pathway.

reaction | equation | compartment | EC | gene rule | PMID
3 Hydroxyacyl ACPCoA Transacylase | (R)-3-Hydroxydodecanoyl-[acyl-carrier protein] + CoA <-> Acyl carrier protein + (R)-3-Hydroxydodecanoyl-CoA | cytosol | - | - | -
3 Hydroxyacyl ACPCoA Transacylase | (R)-3-Hydroxytetradecanoyl-[acyl-carrier protein] + CoA <-> Acyl carrier protein + (R)-3-hydroxytetradecanoyl-coa | cytosol | - | - | -
3 Hydroxyacyl ACPCoA Transacylase | (R)-3-Hydroxyhexanoyl-[acyl-carrier protein] + CoA <-> Acyl carrier protein + (R)-Hydroxyhexanoyl-CoA | cytosol | - | - | -
3R  3 Hydroxyacyl CoANADP oxidoreductase | 3-Oxohexanoyl-CoA + H+ + NADPH <-> NADP+ + (R)-Hydroxyhexanoyl-CoA | cytosol | 1.1.1.36 | - | -
3R  3 Hydroxyacyl CoANADP oxidoreductase | 3-Oxotetradecanoyl-CoA + H+ + NADPH <-> NADP+ + (R)-3-hydroxytetradecanoyl-coa | cytosol | 1.1.1.36 | - | -
R  Hydroxyacyl CoANADP oxidoreductase | 3-Oxododecanoyl-CoA + H+ + NADPH <-> NADP+ + (R)-3-Hydroxydodecanoyl-CoA | cytosol | - | - | -

Subsystem: PHAs Metabolism